De Novo Triacylglycerol Biosynthesis TG(22:0/18:3(6Z,9Z,12Z)/24:1(15Z)) (PW155061)

Organism: Bos taurus
Category: Metabolic
Propagated by homology from PW020714

Description:
A triglyceride (TG, triacylglycerol, TAG, or triacylglyceride) is an ester derived from glycerol and three fatty acids. Triglycerides are the main constituents of body fat in humans and other animals, as well as vegetable fat. They are also present in the blood to enable the bidirectional transference of adipose fat and blood glucose from the liver, and are a major component of human skin oils. (Wikipedia) De novo biosynthesis of triglycerides is also known as the phosphatidic acid pathway, and it is mainly associated with the liver and adipose tissue. All membrane-localized enzymes are coloured dark green in the image. First, dihydroxyacetone phosphate (or glycerone phosphate) from glycolysis is used by the cytosolic enzyme glycerol-3-phosphate dehydrogenase [NAD(+)] to synthesize sn-glycerol 3-phosphate. Second, the mitochondrial outer membrane enzyme glycerol-3-phosphate acyltransferase esterifies an acyl-group to the sn-1 position of sn-glycerol 3-phosphate to form 1-acyl-sn-glycerol 3-phosphate (lysophosphatidic acid or LPA). The next three steps are localized to the endoplasmic reticulum membrane. The enzyme 1-acyl-sn-glycerol-3-phosphate acyltransferase converts LPA into phosphatidic acid (1,2-diacyl-sn-glycerol 3-phosphate) by esterifying an acyl-group to the sn-2 position of the glycerol backbone. Next, magnesium-dependent phosphatidate phosphatase catalyzes the conversion of phosphatidic acid into diacylglycerol. Last, the enzyme diacylglycerol O-acyltransferase synthesizes triacylglycerol from diacylglycerol and a fatty acyl-CoA.

Reactions among these elements:
1. Dihydroxyacetone phosphate + NADH => Glycerol 3-phosphate + NAD; catalyst: Glycerol-3-phosphate dehydrogenase [NAD(+)], cytoplasmic (GPD1)
2. Docosanoyl-CoA + Glycerol 3-phosphate => Coenzyme A + LysoPA(22:0/0:0); catalyst: Glycerol-3-phosphate acyltransferase (GNPAT)
3. LysoPA(22:0/0:0) + γ-Linolenoyl-CoA => Coenzyme A + PA(22:0/18:3(6Z,9Z,12Z)); catalyst: 1-Acyl-sn-glycerol-3-phosphate acyltransferase
4. PA(22:0/18:3(6Z,9Z,12Z)) + Water => DG(22:0/18:3(6Z,9Z,12Z)/0:0) + Phosphate; catalyst: Phosphatidate phosphatase
5. DG(22:0/18:3(6Z,9Z,12Z)/0:0) + Nervonoyl-CoA => TG(22:0/18:3(6Z,9Z,12Z)/24:1(15Z)) + Coenzyme A; catalyst: Diacylglycerol O-acyltransferase

Proteins:
Glycerol-3-phosphate dehydrogenase [NAD(+)], cytoplasmic (GPD1, Q5EA88)

Metabolites:
Coenzyme A; DG(22:0/18:3(6Z,9Z,12Z)/0:0); Dihydroxyacetone phosphate; Docosanoyl-CoA; Glycerol 3-phosphate; Hydrogen Ion; LysoPA(22:0/0:0); NAD; NADH; Nervonoyl-CoA; PA(22:0/18:3(6Z,9Z,12Z)); Phosphate; TG(22:0/18:3(6Z,9Z,12Z)/24:1(15Z)); Water; γ-Linolenoyl-CoA